Path2Models BMID000000140836: Methane metabolism
Organism: Kluyveromyces lactis (strain ATCC 8585 / CBS 2359 / DSM 70799 / NBRC 1267 / NRRL Y-1140 / WM37)
23 reactions and 34 genes.
The model assigns no subsystems; reactions are grouped by the KEGG pathway of their KEGG reaction, so a group may be only a fragment of its pathway. Arrows are two-way because the pipeline did not curate directions.

- D-fructofuranose 1,6-bisphosphate(4-) <-> D-glyceraldehyde 3-phosphate + glycerone phosphate in the intracellular. D-fructose-1,6-bisphosphate D-glyceraldehyde-3-phosphate-lyase (glycerone-phosphate-forming) (EC 4.1.2.13), encoded by KLLA0E07569g. KEGG R01068, R01070.
- H(+) + ADP + glycerone phosphate <-> ATP + glycerone in the intracellular. ATP:glycerone phosphotransferase (EC 2.7.1.29), encoded by KLLA0B04884g. KEGG R01011.
- H(+) + D-fructofuranose 1,6-bisphosphate(4-) + ADP <-> ATP + beta-D-fructofuranose 6-phosphate(2-) in the intracellular. ATP:D-fructose-6-phosphate 1-phosphotransferase (EC 2.7.1.11), encoded by KLLA0A05544g or KLLA0F06248g or KLLA0E01211g. KEGG R00756, R04779.
- H2O + D-fructofuranose 1,6-bisphosphate(4-) <-> beta-D-fructofuranose 6-phosphate(2-) + phosphate in the intracellular. D-Fructose-1,6-bisphosphate 1-phosphohydrolase (EC 3.1.3.11), encoded by KLLA0E01211g or KLLA0A05544g or KLLA0F06248g. KEGG R00762, R04780.
- diphosphate(3-) + AMP + acetyl-CoA(4-) <-> CoA + acetate + ATP in the intracellular. Acetate:CoA ligase (AMP-forming) (EC 6.2.1.1), encoded by KLLA0A03333g or KLLA0D17336g. KEGG R00235.
- H(+) + NADH(2-) + oxaloacetate <-> NAD(+) + (S)-malate in the intracellular. (S)-malate:NAD+ oxidoreductase (EC 1.1.1.299, 1.1.1.37, 1.1.1.38), encoded by KLLA0E07525g or KLLA0F17050g or KLLA0F25960g. KEGG R00342.
- H(+) + NADH(2-) + 3-phospho-hydroxypyruvate <-> 3-phospho-D-glycerate + NAD(+) in the intracellular. 3-Phospho-D-glycerate:NAD+ 2-oxidoreductase (EC 1.1.1.95), encoded by KLLA0C09306g. KEGG R01513.
- 3-phospho-D-glycerate <-> 2-phospho-D-glycerate in the intracellular. 2-Phospho-D-glycerate 2,3-phosphomutase (EC 5.4.2.1, 5.4.2.4), encoded by KLLA0C04081g or KLLA0C06908g or KLLA0E11859g or KLLA0E14961g. KEGG R01518.
- H2O + phosphoenolpyruvate <-> 2-phospho-D-glycerate in the intracellular. 2-phospho-D-glycerate hydro-lyase (phosphoenolpyruvate-forming) (EC 4.2.1.11), encoded by KLLA0A09185g. KEGG R00658.
- H(+) + NADH(2-) + S-formylglutathionate(1-) <-> S-(hydroxymethyl)glutathione(1-) + NAD(+) in the intracellular. S-(hydroxymethyl)glutathione dehydrogenase (EC 1.-.-.-, 1.1.1.284), encoded by KLLA0D12342g. KEGG R06983.
- H(+) + NADH(2-) + formaldehyde <-> methanol + NAD(+) in the intracellular. methanol:NAD+ oxidoreductase (EC 1.1.1.244), encoded by KLLA0D11660g or KLLA0D14685g. KEGG R00605.
- hydrogen peroxide + formaldehyde <-> methanol + dioxygen in the intracellular. Methanol:oxygen oxidereductase (EC 1.1.3.13), encoded by KLLA0D11660g or KLLA0D14685g. KEGG R00608.
- 2 H(+) + 2 ferrocytochrome c + formaldehyde <-> methanol + 2 ferricytochrome c in the intracellular. methanol:ferricytochrome-c oxidoreductase (EC 1.1.2.7), encoded by KLLA0D11660g or KLLA0D14685g. KEGG R01146.
- H2O + trimethylamine N-oxide + NADP(+) <-> trimethylamine + dioxygen + NADPH in the intracellular. N,N,N-trimethylamine,NADPH:oxygen oxidoreductase (N-oxide-forming) (EC 1.14.13.148, 1.14.13.8), encoded by KLLA0B14619g. KEGG R05623.
- 2-oxoglutarate + O-phospho-L-serine <-> 3-phospho-hydroxypyruvate + L-glutamate in the intracellular. 3-Phosphoserine:2-oxoglutarate aminotransferase (EC 2.6.1.52), encoded by KLLA0C04818g. KEGG R04173.
- H2O + O-phospho-L-serine <-> L-serine + phosphate in the intracellular. O-phospho-L-serine phosphohydrolase (EC 3.1.3.2, 3.1.3.26, 3.1.3.3, 3.1.3.8), encoded by KLLA0E16369g. KEGG R00582.
- L-serine + glyoxylate <-> glycine + 3-hydroxypyruvate in the intracellular. L-Serine:glyoxylate aminotransferase (EC 2.6.1.45), encoded by KLLA0F08954g or KLLA0F01210g or KLLA0F08921g. KEGG R00588.
- (6R)-5,10-methylenetetrahydrofolate + H2O + glycine <-> L-serine + (6S)-5,6,7,8-tetrahydrofolate in the intracellular. 5,10-Methylenetetrahydrofolate:glycine hydroxymethyltransferase (EC 2.1.2.1), encoded by KLLA0F01210g or KLLA0F08921g or KLLA0B06754g. KEGG R00945.
- H2O + glycine + 5,10-methylenetetrahydromethanopterin(3-) <-> L-serine + 5,6,7,8-tetrahydromethanopterin(3-) in the intracellular. 5,10-methylenetetrahydromethanopterin:glycine hydroxymethyltransferase (EC 2.1.2.-, 2.1.2.1), encoded by KLLA0F01210g or KLLA0F08921g. KEGG R09099.
- H2O + S-formylglutathionate(1-) <-> H(+) + formate + glutathione in the intracellular. S-Formylglutathione hydrolase (EC 3.1.2.12), encoded by KLLA0F01947g. KEGG R00527.
- H(+) + oxaloacetate + phosphate <-> CO(2) + H2O + phosphoenolpyruvate in the intracellular. phosphate:oxaloacetate carboxy-lyase (adding phosphate;phosphoenolpyruvate-forming) (EC 4.1.1.31), encoded by KLLA0A00484g. KEGG R00345.
- H(+) + CO(2) + reduced ferredoxin + acetyl-CoA(4-) <-> CoA + oxidized ferredoxin + pyruvate in the intracellular. pyruvate:ferredoxin 2-oxidoreductase (CoA-acetylating) (EC 1.2.7.-, 1.2.7.1), encoded by KLLA0D11154g or KLLA0E09791g or KLLA0F04741g or KLLA0F09603g or KLLA0F12001g. KEGG R01196.
- H2O + pyruvate + ATP <-> 2 H(+) + AMP + phosphoenolpyruvate + phosphate in the intracellular. ATP:pyruvate,water phosphotransferase (EC 2.7.9.2), encoded by KLLA0F23397g. KEGG R00199.

Genes: KLLA0E07569g, KLLA0A09185g, KLLA0C04081g, KLLA0C06908g, KLLA0E11859g, KLLA0E14961g, KLLA0A05544g, KLLA0F06248g, KLLA0E01211g, KLLA0A03333g, KLLA0D17336g, KLLA0E07525g, KLLA0F17050g, KLLA0F25960g, KLLA0F08954g, KLLA0F01210g, KLLA0F08921g, KLLA0C09306g, KLLA0C04818g, KLLA0E16369g, KLLA0B06754g, KLLA0B04884g, KLLA0F01947g, KLLA0D12342g, KLLA0B14619g, KLLA0D11660g, KLLA0D14685g, KLLA0D11154g, KLLA0E09791g, KLLA0F04741g, KLLA0F09603g, KLLA0F12001g, KLLA0A00484g, KLLA0F23397g